One subsystem of syneco_acetate_bofdat (SBGlab/GEM-Synechococcus-elongatus-PCC-7942-iMS837), a genome-scale metabolic model of Synechococcus elongatus PCC 7942 = FACHB-805: 3 reactions and 6 genes.
The model file names no subsystems; reactions are grouped by the subsystem or pathway that their identifiers have in BiGG, VMH, KEGG or MetaCyc, so a group may be only a fragment of its pathway.

reaction | equation | compartment | EC | gene rule | PMID
Acetyl-CoA carboxylase | Acetyl-CoA + ATP + HCO3- => ADP + H+ + Malonyl-CoA + Orthophosphate | cytosol | 6.4.1.2 | Synpcc7942_1379 and Synpcc7942_1595 and Synpcc7942_1956 and Synpcc7942_2564 | -
Malonyl-CoA-ACP transacylase | Acyl-carrier protein + Malonyl-CoA => CoA + Malonyl-[acyl-carrier protein] | cytosol | 2.3.1.-, 2.3.1.0, 2.3.1.39 | Synpcc7942_1456 | -
Beta-ketoacyl-ACP synthase (2) | Acetyl-CoA + H+ + Malonyl-[acyl-carrier protein] => Acetoacetyl-[acp] + CO2 + CoA | cytosol | 2.3.1.180 | Synpcc7942_1455 | -

Subsystem: Membrane Lipid Metabolism